One subsystem of SRR9205925.asm1 (Gibbons-Lab/2021_microbiome_course_data), a genome-scale metabolic model of an organism or community that the file does not name: 3 reactions and 4 genes.
The model file names no subsystems; reactions are grouped by the subsystem or pathway that their identifiers have in BiGG, VMH, KEGG or MetaCyc, so a group may be only a fragment of its pathway.

1. Anthranilate synthase 2, EC 4.1.3.27
   Chorismate + Ammonium -> Anthranilate + H2O + H+ + Pyruvate  (cytosol)
   Genes: k141_13_46 or k141_13_47 or (k141_13_46 and k141_13_47)
   KEGG R00985; MetaNetX MNXR95844

2. L-Arogenate hydro-lyase, EC 4.2.1.51, 4.2.1.91
   L-Arogenate -> CO2 + H2O + L-Phenylalanine  (cytosol)
   Genes: k141_66_20
   Rhea 12536, 12537; KEGG R00691; MetaNetX MNXR95958

3. Quinate dehydrogenase  NADP
   NADP+ + Quinate <-> 3-Dehydroquinate + H+ + NADPH  (cytosol)
   Genes: k141_121_123

Genes: k141_13_46, k141_13_47, k141_66_20, k141_121_123

Subsystem: Phenylalanine, tyrosine and tryptophan biosynthesis